One subsystem of Sinorhizobium_meliloti_1021_SEED_model (Unsaif/metabolic_modelling_advancements), a genome-scale metabolic model of Sinorhizobium meliloti 1021: 5 reactions and 2 genes.
The model file names no subsystems; reactions are grouped by the subsystem or pathway that their identifiers have in BiGG, VMH, KEGG or MetaCyc, so a group may be only a fragment of its pathway.

1. 5-Dehydro-4-deoxy-D-glucarate hydro-lyase (decarboxylating), EC 4.2.1.41
   H+ + 5-Dehydro-4-deoxy-D-glucarate -> 2,5-Dioxopentanoate + H2O + CO2  (cytosol_0)
   Genes: sma1440

2. 2-Dehydro-3-deoxy-L-arabinonate hydro-lyase, EC 1.1.1.376
   2-Dehydro-3-deoxy-L-pentonate <-> H2O + 2,5-Dioxopentanoate  (cytosol_0)
   Genes: unknown gene

3. L-Arabinose:NAD+ 1-oxidoreductase, EC 1.1.1.376
   NAD + L-Arabinose <-> NADH + H+ + L-Arabinono-1,4-lactone  (cytosol_0)
   Genes: unknown gene

4. L-Arabinono-1,4-lactone lactonohydrolase, EC 3.1.1.15
   H2O + L-Arabinono-1,4-lactone <-> H+ + L-Arabinonate  (cytosol_0)
   Genes: unknown gene

5. L-Arabinonate hydro-lyase, EC 4.2.1.25
   L-Arabinonate -> H2O + 2-Dehydro-3-deoxy-L-pentonate  (cytosol_0)
   Genes: smb20890

Genes: sma1440, smb20890

Subsystem: Ascorbate and aldarate metabolism